2702.95 (emmamglass/bacterialvaginosis_interactions), a genome-scale metabolic model of Gardnerella vaginalis: subsystems with one or two reactions
The model file names no subsystems; reactions are grouped by the subsystem or pathway that their identifiers have in BiGG, VMH, KEGG or MetaCyc, so a group may be only a fragment of its pathway.
Gene identifiers with a prefix, such as cvt:B843_02680, appear to be sequence matches in KEGG and can belong to other species.

Benzoate degradation
1. 4-Carboxymuconolactone carboxy-lyase, EC 4.1.1.44
   4-Carboxymuconolactone + H+ → CO2 + 3-oxoadipate-enol-lactone  (cytosol)
   Genes: cvt:B843_02680 or col:AM608_10115
2. 4-Carboxymethylbut-3-en-4-olide enol-lactonohydrolase, EC 3.1.1.24
   3-oxoadipate-enol-lactone + H2O ⇌ 3-Oxoadipate + H+  (cytosol)
   Genes: psos:POS17_1549

lactose degradation II
1. 3-Ketolactose Hydrolase, EC 3.2.1.23
   3-Ketolactose + H2O ⇌ 3-Keto-beta-D-galactose + beta-D-Glucose  (cytosol)
   Genes: bde:BDP_0222 or bdn:BBDE_1563

molybdenum cofactor biosynthesis
1. ATP:molybdopterin adenylyltransferase, EC 2.7.7.75
   Molybdopterin + ATP ⇌ 5'-O-{[({[(5aR,8R,9aR)-2-amino-4-oxo-6-sulfanyl-7-sulfido-3,5,5a,8,9a,10-hexahydro-4H-pyrano[3,2-g]pteridin-8-yl]methoxy}phosphinato)oxy]phosphinato}adenosine + PPi  (cytosol)
   Genes: rpne:NCTC8284_03738
2. Adenylyl-Molybdopterin:Molybdate Molybdate Transferase (Amp-Forming), EC 2.10.1.1
   Molybdate + H+ + 5'-O-{[({[(5aR,8R,9aR)-2-amino-4-oxo-6-sulfanyl-7-sulfido-3,5,5a,8,9a,10-hexahydro-4H-pyrano[3,2-g]pteridin-8-yl]methoxy}phosphinato)oxy]phosphinato}adenosine ⇌ Mo-molybdopterin + H2O + AMP  (cytosol)
   Genes: iva:Isova_2221 or lxl:KDY119_02433 or aai:AARI_04680

enterobacterial common antigen biosynthesis
1. Udp-N-Acetyl-D-Glucosamine:Undecaprenyl-Phosphate N-Acetyl-D-Glucosamine Phosphotransferase, EC 2.7.8.33
   Undecaprenylphosphate + UDP-N-acetylglucosamine ⇌ Undecaprenyl diphospho N-acetyl-glucosamine + UMP  (cytosol)
   Genes: badl:BADO_0464

Styrene degradation
1. Acrylamidase, EC 3.5.1.4
   Acrylamide + H2O → Acrylate + NH3  (cytosol)
   Genes: lagg:B0E33_10030 or vei:Veis_0353

Limonene and pinene degradation
1. 4-isopropenyl-7-methyloxepan-2-one lactonohydrolase, EC 3.1.1.83
   (4S,7R)-4-Isopropenyl-7-methyl-2-oxo-oxepanone + H2O → (3S)-6-Hydroxy-3-isopropenyl-heptanoate + H+  (cytosol)
   Genes: pdo:PSDT_0042

Caprolactam degradation
1. epsilon-Caprolactone lactonohydrolase, EC 3.1.1.-, 3.1.1.17
   2-Oxepanone + H2O → 6-Hydroxyhexanoate + H+  (cytosol)
   Genes: pdo:PSDT_0042

Cyanoamino acid metabolism
1. (R)-Prunasin beta-D-glucohydrolase, EC 3.2.1.118
   H2O + (R)-Prunasin ⇌ Mandelonitrile + ALPHA-D-GLUCOSE  (cytosol)
   Genes: now:GBF35_11770 or rgn:RGna_12095 or noa:BKM31_32915 or bde:BDP_2254 or bbrs:BS27_1898 or sij:SCIP_1053 or cej:GC089_06650 or bbrj:B7017_0124 or bsca:BBSC_0825 or pdo:PSDT_0013 or bang:BBAG_1200 or bsca:BBSC_0883 or bast:BAST_0015 or blf:BLIF_1964 or bgx:ESN35_00490 or bde:BDP_1676
2. amygdalin beta-glucosidase, EC 3.2.1.117
   (R)-Prunasin + ALPHA-D-GLUCOSE ⇌ (R)-Amygdalin + H2O  (cytosol)
   Genes: now:GBF35_11770 or rgn:RGna_12095 or noa:BKM31_32915 or bde:BDP_2254 or bbrs:BS27_1898 or sij:SCIP_1053 or cej:GC089_06650 or bbrj:B7017_0124 or bsca:BBSC_0825 or pdo:PSDT_0013 or bang:BBAG_1200 or bsca:BBSC_0883 or bast:BAST_0015 or blf:BLIF_1964 or bgx:ESN35_00490 or bde:BDP_1676

Phenylpropanoid biosynthesis
1. Beta-D-Glucosyl-2-Coumarinate Glucohydrolase, EC 3.2.1.21
   beta-D-Glucosyl-2-coumarinate + H2O ⇌ 2-Coumarinate + beta-D-Glucose  (cytosol)
   Genes: now:GBF35_11770 or rgn:RGna_12095 or noa:BKM31_32915 or bde:BDP_2254 or bbrs:BS27_1898 or sij:SCIP_1053 or cej:GC089_06650 or bbrj:B7017_0124 or bsca:BBSC_0825 or pdo:PSDT_0013 or bang:BBAG_1200 or bsca:BBSC_0883 or bast:BAST_0015 or blf:BLIF_1964 or bgx:ESN35_00490 or bde:BDP_1676
2. S-Adenosyl-L-Methionine:Caffeoyl-Coa 3-O-Methyltransferase, EC 2.1.1.104
   5-Hydroxyferuloyl-CoA + S-Adenosyl-L-methionine ⇌ Sinapoyl-CoA + S-Adenosyl-homocysteine + H+  (cytosol)
   Genes: fae:FAES_4609

D-Alanine metabolism
1. ALAR, EC 5.1.1.1
   L-Alanine ⇌ D-Alanine  (cytosol)
   Genes: aft:BBF96_00295 or sij:SCIP_0890 or clw:CLAC_02295 or rrs:RoseRS_2559
2. ALAALAr, EC 6.3.2.4
   2 D-Alanine + ATP → Ala-Ala + ADP + Phosphate + H+  (cytosol)
   Genes: btp:D805_0277 or bast:BAST_1684

Aminoacyl-tRNA biosynthesis
1. Glu-Trna(Gln):L-Glutamine Amido-Ligase(Adp-Forming), EC 6.3.5.7
   Glu-tRNA(Gln) + H2O + ATP + L-Glutamine ⇌ Gln-tRNA(Gln) + ADP + Phosphate + L-Glutamate + H+  (cytosol)
   Genes: gvg:HMPREF0421_20065 or pdo:PSDT_1031 or bsca:BBSC_0289
2. Asp-tRNA(Asn):L-glutamine amido-ligase (ADP-forming), EC 6.3.5.6
   Asn-tRNA(Asn) + ADP + Phosphate + L-Glutamate + 2 H+ ⇌ Asp-tRNA(Asn) + H2O + ATP + L-Glutamine  (cytosol)
   Genes: gvg:HMPREF0421_20065 or pdo:PSDT_1031 or bsca:BBSC_0289

Nitrogen metabolism
1. ATP:carbamate phosphotransferase, EC 2.7.2.2
   Carbamate + ATP ⇌ ADP + Carbamoylphosphate  (cytosol)
   Genes: nis:NIS_0499 or haxi:HAALTHF_04080n or blm:BLLJ_1378 or bbi:BBIF_1245
2. reduced ferredoxin:dinitrogen oxidoreductase (ATP-hydrolysing), EC 1.18.6.1
   N2 + 16 H2O + 16 ATP + 8 Reducedferredoxin ⇌ 16 ADP + 16 Phosphate + 2 NH3 + 6 H+ + 8 Oxidizedferredoxin + H2  (cytosol)
   Genes: cbe:Cbei_1999

S-methyl-5'-thioadenosine degradation III
1. S-Methyl-5'-Thioadenosine Amidohydrolase, EC 3.5.4.31
   H2O + H+ + 5-Methylthioadenosine ⇌ 5'-Deoxy-5'-methylthioinosine + NH3  (cytosol)
   Genes: gph:GEMMAAP_04015

Sulfur metabolism
1. alkanesulfonate, reduced-FMN:oxygen oxidoreductase, EC 1.14.14.5
   Alkanesulfonate + O2 + FMNH2 ⇌ RCHO + H2O + FMN + Sulfite  (cytosol)
   Genes: pam:PANA_1376
2. L-Homocysteine Hydrogen-Sulfide-Lyase (Deaminating; 2-Oxobutanoate-Forming), EC 4.4.1.2
   H2O + Homocysteine → NH3 + H+ + 2-Oxobutyrate + H2S  (cytosol)

pyruvate fermentation to acetate and lactate I
1. Pyruvate Dehydrogenase, EC 1.2.1.-, 1.2.1.M10, 1.2.4.1
   NAD + CoA + Pyruvate ⇌ NADH + CO2 + Acetyl-CoA  (cytosol)
   Genes: sij:SCIP_0493

superpathway of cytosolic glycolysis (plants), pyruvate dehydrogenase and TCA cycle
1. 2-Oxoglutarate dehydrogenase complex, EC 1.2.1.M9, 1.2.4.2, 1.8.1.4
   NAD + CoA + 2-Oxoglutarate ⇌ Succinyl-CoA + NADH + CO2  (cytosol)
   Genes: sij:SCIP_0493

Butirosin and neomycin biosynthesis
1. FMN reductase, EC 1.5.1.-, 1.5.1.29, 1.5.1.38
   NADPH + FMN + H+ ⇌ NADP + FMNH2  (cytosol)
   Genes: bpsc:BBPC_1740

C5-Branched dibasic acid metabolism
1. Itaconate--CoA ligase (ADP-forming), EC 6.2.1.5
   Itaconate + ATP + CoA ⇌ Itaconyl-CoA + ADP + Phosphate  (cytosol)
   Genes: bcho:BcFMB_07320 or bbp:BBPR_1009

Chloroalkane and chloroalkene degradation
1. cis-3-Chloro-2-propene-1-ol:NAD+ oxidoreductase, EC 1.1.1.1
   cis-3-Chloro-2-propene-1-ol + NAD ⇌ cis-3-Chloroallyl aldehyde + NADH + H+  (cytosol)
   Genes: gvg:HMPREF0421_20841 or pdo:PSDT_1346 or hya:HY04AAS1_1631 or std:SPPN_10495
2. Reduced Ferredoxin:Acetylene Oxidoreductase (Atp-Hydrolysing), EC 1.18.6.1
   Ethyne + H2O + ATP + H+ + Reducedferredoxin ⇌ Ethylene + ADP + Phosphate + Oxidizedferredoxin  (cytosol)
   Genes: cbe:Cbei_1999

Naphthalene degradation
1. Alcohol:Nad+ Oxidoreductase, EC 1.1.1.1
   (2-Naphthyl)methanol + NAD ⇌ 2-Naphthaldehyde + NADH + H+  (cytosol)
   Genes: gvg:HMPREF0421_20841 or pdo:PSDT_1346 or hya:HY04AAS1_1631 or std:SPPN_10495
2. 1-Hydroxymethylnaphthalene:Nad+ Oxidoreductase, EC 1.1.1.1
   1-Naphthalenemethanol + NAD ⇌ 1-Naphthaldehyde + NADH + H+  (cytosol)
   Genes: gvg:HMPREF0421_20841 or pdo:PSDT_1346 or hya:HY04AAS1_1631 or std:SPPN_10495

Retinol metabolism
1. Retinol Dehydrogenase, EC 1.1.1.1, 1.1.1.105
   Retinol + NAD ⇌ Retinal + NADH + H+  (cytosol)
   Genes: gvg:HMPREF0421_20841 or hya:HY04AAS1_1631 or std:SPPN_10495

N-Glycan biosynthesis
1. Dolichyl-phosphate beta-glucosyltransferase, EC 2.4.1.117
   Dolichyl phosphate + UDP-glucose + H+ ⇌ Dolichyl beta-D-glucosyl phosphate + UDP  (cytosol)
   Genes: ppd:Ppro_2693
2. GDPmannose:dolichyl-phosphate O-beta-D-mannosyltransferase, EC 2.4.1.83
   GDP-mannose + H+ + Dolichyl phosphate ⇌ Dolichyl phosphate D-mannose + GDP  (cytosol)
   Genes: dalk:DSCA_11400

Fatty acid elongation
1. Acetyl-Coa C-Acyltransferase, Putative / 3-Ketoacyl-Coa Thiolase, Putative, EC 2.3.1.16, 2.3.1.9
   Butyryl-CoA + Acetyl-CoA ⇌ 3-Oxohexanoyl-CoA + CoA  (cytosol)
   Genes: sij:SCIP_0384

cyanate degradation
1. Carbonic acid hydro-lyase, EC 4.2.1.1
   H+ + H2CO3 ⇌ H2O + CO2  (cytosol)
   Genes: pdo:PSDT_1417

Biotin metabolism
1. Biotin:CoA ligase (AMP-forming), EC 6.2.1.11, 6.3.4.10, 6.3.4.11
   BIOT + ATP → Biotinyl-5-AMP + PPi  (cytosol)
   Genes: nja:NSJP_2971
2. Biotinyl-5'-AMP:apo-[carboxylase] ligase (AMP-forming), EC 6.3.4.10, 6.3.4.11, 6.3.4.15
   Apo-[carboxylase] + Biotinyl-5-AMP ⇌ Holo-[carboxylase] + AMP + 2 H+  (cytosol)
   Genes: nja:NSJP_2971

base-degraded thiamine salvage
1. 4-amino-5-aminomethyl-2-methylpyrimidine aminohydrolase, EC 3.5.99.2
   NH3 + Toxopyrimidine → (4-amino-2-methylpyrimidin-5-yl)methanaminium + H2O + H+  (cytosol)
   Genes: bly:A2T55_03760 or ruk:A4V00_18115

Fluorobenzoate degradation
1. 5-fluoromuconolactone lactonohydrolase, EC 3.1.1.45
   5-Fluoromuconolactone + H2O ⇌ F- + 2 H+ + Maleylacetate  (cytosol)
   Genes: llu:AKJ09_01258
2. 4-fluoromuconolactone lactonohydrolase, EC 3.1.1.45
   4-Fluoromuconolactone + H2O ⇌ 2 H+ + F- + Maleylacetate  (cytosol)
   Genes: llu:AKJ09_01258

Toluene degradation
1. Dienelactone Hydrolase, EC 3.1.1.45
   2-Chloro-5-methyl-cis-dienelactone + H2O ⇌ 2-Chloro-5-methylmaleylacetate + H+  (cytosol)
   Genes: llu:AKJ09_01258
2. Dienelactone Hydrolase, EC 3.1.1.45
   3-Chloro-2-methylmaleylacetate + H+ → 3-Chloro-2-methyldienelactone + H2O  (cytosol)
   Genes: llu:AKJ09_01258

Steroid hormone biosynthesis
1. Estrone 3-sulfate sulfohydrolase, EC 3.1.6.1, 3.1.6.2
   Estrone 3-sulfate + H2O → Estrone + Sulfate + H+  (cytosol)
   Genes: vir:X953_15095

Lipoic acid metabolism
1. ATP:lipoate adenylyltransferase, EC 2.7.7.63
   (R)-Lipoic acid + ATP → PPi + Lipoyl-AMP  (cytosol)
   Genes: haa:A5892_02440
2. rxn07585, EC 2.7.7.63
   Lipoyl-AMP + Apoprotein ⇌ Protein N6-(lipoyl)lysine + AMP + 2 H+  (cytosol)
   Genes: haa:A5892_02440

Biosynthesis of ansamycins
1. 1-deoxy-1-imino-D-erythrose 4-phosphate synthase, EC 2.2.1.1
   Aminofructose 6-phosphate + ribose-5-phosphate ⇌ Iminoerythrose 4-phosphate + Sedoheptulose7-phosphate  (cytosol)
   Genes: sij:SCIP_0664

Synthesis and degradation of ketone bodies
1. Hydroxymethylglutaryl Coa Synthase, Mitochondrial, EC 2.3.3.10, 4.1.3.5
   H2O + Acetyl-CoA + Acetoacetyl-CoA → CoA + H+ + HMG-CoA  (cytosol)
   Genes: lca:LSEI_1785

Inositol phosphate metabolism
1. 1D-myo-Inositol 1-phosphate phosphohydrolase, EC 3.1.3.25
   Inositol 1-phosphate + H2O → Phosphate + L-Inositol  (cytosol)
   Genes: bact:AB656_03530
2. 1D-myo-Inositol 4-phosphate phosphohydrolase, EC 3.1.3.25
   Inositol 4-phosphate + H2O → Phosphate + L-Inositol  (cytosol)
   Genes: bact:AB656_03530

Lipopolysaccharide biosynthesis
1. Udp-2,3-Bis(3-Hydroxytetradecanoyl)Glucosamine:2,3-Bis-(3-Hydroxytetradecanoyl)-Alpha-D-Glucosaminyl-1-Phosphate 2,3-Bis(3-Hydroxytetradecanoyl)-Glucosaminyltransferase, EC 2.4.1.182
   UDP-2,3-bis(3-hydroxytetradecanoyl)glucosamine + Lipid X ⇌ Lipid A disaccharide + UDP  (cytosol)
   Genes: bacc:BRDCF_p905

hypotaurine degradation
1. rxn42436_c, EC 2.6.1.77
   Hypotaurine + Pyruvate ⇌ 2-sulfinoacetaldehyde + L-Alanine  (cytosol)
2. rxn44232_c
   H2O + 2-sulfinoacetaldehyde ⇌ Acetaldehyde + Sulfite  (cytosol)

Carotenoid biosynthesis
1. 4,4'-Diapophytoene:Fad Oxidoreductase, EC 1.3.8.2
   Dehydrosqualene → 4,4'-Diaponeurosporene + 6 H+  (cytosol)
2. 4,4'-Diapophytoene:Fad Oxidoreductase, EC 1.3.8.o
   3 FADH2 + 4,4'-Diaponeurosporene → 3 FAD + Dehydrosqualene  (cytosol)

superpathway of ergosterol biosynthesis I
1. squalene synthase, EC 2.5.1.21
   NADH + 2 Farnesyldiphosphate → Supraene + NAD + 2 PPi + H+  (cytosol)

superpathway of phospholipid biosynthesis I (bacteria)
1. Rxnqt-4383.M, EC 2.3.1.15
   Glycerol-3-phosphate + strcoa ⇌ 1-octadecanoyl-sn-glycerol 3-phosphate + CoA  (cytosol)

poly(ribitol phosphate) wall teichoic acid biosynthesis I (B. subtilis)
1. Udp-N-Acetyl-D-Mannosamine:N-Acetyl-Beta-D-Glucosaminyldiphosphoundecaprenol Beta-1,4-N-Acetylmannosaminyltransferase, EC 2.4.1.187
   Undecaprenyl diphospho N-acetyl-glucosamine + UDP-N-acetyl-D-mannosamine ⇌ N-Acetyl-beta-D-mannosaminyl-1,4-N-acetyl-D- glucosaminyldiphosphoundecaprenol + UDP  (cytosol)

pyridoxal 5'-phosphate biosynthesis II
1. Pyridoxal 5'-Phosphate Synthase (Glutamine Hydrolyzing), EC 4.3.3.6
   L-Glutamine + ribose-5-phosphate + Glyceraldehyde3-phosphate → 3 H2O + Phosphate + Pyridoxal phosphate + L-Glutamate + H+  (cytosol)

ajugose biosynthesis I (galactinol-dependent)
1. RXN-8284, EC 2.4.1.-
   Galactinol + Stachyose ⇌ L-Inositol + Verbascose  (cytosol)

nitrogen fixation I (ferredoxin)
1. NITROGENASE-RXN, EC 1.18.6.1
   16 H2O + 16 ATP + N2 + 8 Reduced-ferredoxins ⇌ 16 ADP + 16 Phosphate + 2 NH3 + 6 H+ + H2 + 8 Oxidized-ferredoxins  (cytosol)